AGORA2 Staphylococcus epidermidis NIH051475: Unassigned
Organism: Staphylococcus epidermidis NIH051475
4 reactions and 7 genes.

reaction | equation | compartment | EC | gene rule | PMID
OAADC: Oxaloacetate Decarboxylase | H+ + Oxaloacetate => CO2 + Pyruvate | cytosol | 1.1.1.38, 1.1.1.40, 4.1.1.-, 4.1.1.3 | WP_002458370.1 or HMPREF1385_RS11330 | -
r0339: ATP:(R)-Glycerate 3-Phosphotransferase Ec:2.7.1.31 | ATP + D-glycerate => 3-Phospho-D-glycerate + ADP + H+ | cytosol | 2.7.1.31 | WP_002505672.1 or HMPREF1385_RS04285 or WP_002470186.1 or HMPREF1385_RS10565 | -
r0422: Isocitrate:NADP+ Oxidoreductase (Decarboxylating) Ec:1.1.1.42 | Isocitrate + NADP+ <=> oxalatosuccinate(3-) + H+ + NADPH | cytosol | 1.1.1.42 | HMPREF1385_RS06405 | -
r0082: Oxalosuccinate:NADP+ Oxidoreductase (Decarboxylating) Ec:1.1.1.42 | oxalatosuccinate(3-) + H+ => 2-Oxoglutarate + CO2 | cytosol | 1.1.1.42 | HMPREF1385_RS06405 | -

Genes: WP_002458370.1, HMPREF1385_RS11330, HMPREF1385_RS06405, WP_002505672.1, HMPREF1385_RS04285, WP_002470186.1, HMPREF1385_RS10565